Cardiolipin Biosynthesis CL(i-14:0/i-15:0/i-22:0/24:0) (PW450585)

Organism: Homo sapiens
Category: Metabolic

Summary:
Cardiolipin (CL) is an important component of the inner mitochondrial membrane where it constitutes about 20% of the total lipid composition. It is essential for the optimal function of numerous enzymes that are involved in mitochondrial energy metabolism (Wikipedia). Cardiolipin biosynthesis occurs mainly in the mitochondria, but there also exists an alternative synthesis route for CDP-diacylglycerol that takes place in the endoplasmic reticulum. This second route may supplement this pathway. All membrane-localized enzymes are coloured dark green in the image. First, dihydroxyacetone phosphate (or glycerone phosphate) from glycolysis is used by the cytosolic enzyme glycerol-3-phosphate dehydrogenase [NAD(+)] to synthesize sn-glycerol 3-phosphate. Second, the mitochondrial outer membrane enzyme glycerol-3-phosphate acyltransferase esterifies an acyl-group to the sn-1 position of sn-glycerol 3-phosphate to form 1-acyl-sn-glycerol 3-phosphate (lysophosphatidic acid or LPA). Third, the enzyme 1-acyl-sn-glycerol-3-phosphate acyltransferase converts LPA into phosphatidic acid (PA or 1,2-diacyl-sn-glycerol 3-phosphate) by esterifying an acyl-group to the sn-2 position of the glycerol backbone. PA is then transferred to the inner mitochondrial membrane to continue cardiolipin synthesis. Fourth, magnesium-dependent phosphatidate cytidylyltransferase catalyzes the conversion of PA into CDP-diacylglycerol. Fifth, CDP-diacylglycerol--glycerol-3-phosphate 3-phosphatidyltransferase synthesizes phosphatidylglycerophosphate (PGP). Sixth, phosphatidylglycerophosphatase and protein-tyrosine phosphatase dephosphorylates PGP to form phosphatidylglycerol (PG). Last, cardiolipin synthase catalyzes the synthesis of cardiolipin by transferring a phosphatidyl group from a second CDP-diacylglycerol to PG. It requires a divalent metal cation cofactor.

Proteins:
Glycerol-3-phosphate dehydrogenase [NAD(+)], cytoplasmic (GPD1, P21695); 1-Acyl-sn-glycerol-3-phosphate acyltransferase epsilon (AGPAT5, Q9NUQ2); Phosphatidate cytidylyltransferase 2 (CDS2, O95674); CDP-diacylglycerol--glycerol-3-phosphate 3-phosphatidyltransferase, mitochondrial (PGS1, Q32NB8); Phosphatidylglycerophosphatase and protein-tyrosine phosphatase 1 (PTPMT1, Q8WUK0); Cardiolipin synthase (CRLS1, Q9UJA2); Glycerol-3-phosphate acyltransferase

Genes in the diagram:
GPAM

Metabolites:
CDP-DG(i-14:0/i-15:0); Coenzyme A; Cytidine monophosphate; Cytidine triphosphate; Dihydroxyacetone phosphate; Glycerol 3-phosphate; Hydrogen Ion; Isopentadecanoyl-CoA; Isotetradecanoyl-CoA; LysoPA(i-14:0/0:0); NAD; NADH; PA(i-14:0/i-15:0); PG(16:0/16:0); PGP(i-14:0/i-15:0); Phosphate; Pyrophosphate; Water

Reactions among these elements:
1. Dihydroxyacetone phosphate + NADH => Glycerol 3-phosphate + NAD; enzyme: Glycerol-3-phosphate dehydrogenase [NAD(+)], cytoplasmic (GPD1)
2. Isotetradecanoyl-CoA + Glycerol 3-phosphate => Coenzyme A + LysoPA(i-14:0/0:0); enzyme: Glycerol-3-phosphate acyltransferase (GPAM)
3. LysoPA(i-14:0/0:0) + Isopentadecanoyl-CoA => PA(i-14:0/i-15:0) + Coenzyme A; enzyme: 1-Acyl-sn-glycerol-3-phosphate acyltransferase epsilon (AGPAT5)
4. Cytidine triphosphate + PA(i-14:0/i-15:0) => Pyrophosphate + CDP-DG(i-14:0/i-15:0); enzyme: Phosphatidate cytidylyltransferase 2 (CDS2)
5. CDP-DG(i-14:0/i-15:0) + Glycerol 3-phosphate => PGP(i-14:0/i-15:0) + Cytidine monophosphate; enzyme: CDP-diacylglycerol--glycerol-3-phosphate 3-phosphatidyltransferase, mitochondrial (PGS1)

References:
PMID 16678169, PMID 21173190, PMID 22409430, PMID 18238778, PMID 16460752